One subsystem of Generated by homology with MetaCyc database (JunGeng/Microbiota-D3), a genome-scale metabolic model of Lactobacillus ultunensis DSM 16047: 6 reactions and 6 genes.

- L-glutamate ⇌ D-glutamate in the system. glutamate racemase (EC 5.1.1.3), encoded by WP_007126938.1.
- ATP + UDP-N-acetyl-alpha-D-muramoyl-L-alanine + D-glutamate → ADP + H+ + phosphate + UDP-N-acetyl-alpha-D-muramoyl-L-alanyl-D-glutamate in the system. UDP-N-acetylmuramoylalanine--D-glutamate ligase;UDP-N-acetylmuramoyl-L-alaninemdashD-glutamate ligase (EC 6.3.2.9), encoded by WP_007125386.1.
- ATP + 2 D-alanine → ADP + D-alanyl-D-alanine + H+ + phosphate in the system. D-alanine-D-alanine ligase;D-alaninemdashD-alanine ligase;D-alanine--D-alanine ligase;D-alanine:D-alanine ligase (EC 6.3.2.4), encoded by WP_007127015.1.
- phosphoenolpyruvate + UDP-N-acetyl-alpha-D-glucosamine → phosphate + UDP-N-acetyl-alpha-D-glucosamine-enolpyruvate in the system. UDP-N-acetylglucosamine 1-carboxyvinyltransferase;UDP-N-acetylglucosamine enolpyruvyl transferase (EC 2.5.1.7), encoded by WP_040529963.1.
- NADPH + H+ + UDP-N-acetyl-alpha-D-glucosamine-enolpyruvate → NADP+ + UDP-N-acetyl-alpha-D-muramate in the system. UDP-N-acetylenolpyruvylglucosamine reductase;UDP-N-acetylenolpyruvoylglucosamine reductase (EC 1.3.1.98), encoded by WP_007125270.1.
- ATP + L-alanine + UDP-N-acetyl-alpha-D-muramate → ADP + UDP-N-acetyl-alpha-D-muramoyl-L-alanine + H+ + phosphate in the system. UDP-N-acetylmuramatemdashL-alanine ligase;UDP-N-acetylmuramate--L-alanine ligase;UDP-N-acetylmuramoyl--L-alanine ligase (EC 6.3.2.8), encoded by WP_007126556.1.

Subsystem: UDP-N-acetylmuramoyl-pentapeptide biosynthesis I (meso-diaminopimelate containing)